Limosilactobacillus_vaginalis_MAG_02_testmultiplegenomes (TheMEMOLab/SalmonMicrobialGenomeAtlas_SMGA): Glycolysis/gluconeogenesis
Organism: Limosilactobacillus vaginalis
13 reactions and 14 genes.

reaction | equation | compartment | EC | gene rule | PMID
Acetate:CoA ligase (ADP-forming) | Acetate + ATP + CoA → Acetyl-CoA + ADP + phosphate | cytosol | - | - | -
alcohol dehydrogenase (ethanol) | Ethanol + NAD+ ⇌ Acetaldehyde + H+ + NADH | cytosol | 1.1.1.1, 1.1.1.71 | Limosilactobacillus_vaginalis_MAG_02__testmultiplegenomes.RAST.CDS.317 or Limosilactobacillus_vaginalis_MAG_02__testmultiplegenomes.RAST.CDS.223 or Limosilactobacillus_vaginalis_MAG_02__testmultiplegenomes.RAST.CDS.365 or Limosilactobacillus_vaginalis_MAG_02__testmultiplegenomes.RAST.CDS.648 or Limosilactobacillus_vaginalis_MAG_02__testmultiplegenomes.RAST.CDS.970 or Limosilactobacillus_vaginalis_MAG_02__testmultiplegenomes.RAST.CDS.981 | -
Enolase | D-Glycerate 2-phosphate ⇌ H2O + Phosphoenolpyruvate | cytosol | 4.2.1.11 | - | -
aldose 1-epimerase (glucose), reversible | beta D-glucose ⇌ D-glucose | cytosol | - | Limosilactobacillus_vaginalis_MAG_02__testmultiplegenomes.RAST.CDS.717 | -
Glyceraldehyde-3-Phosphate Dehydrogenase | Glyceraldehyde 3-phosphate + NAD+ + phosphate ⇌ 3-Phospho-D-glyceroyl phosphate + H+ + NADH | cytosol | 1.2.1.12, 1.2.1.59 | - | -
Acylphosphatase | 3-Phospho-D-glyceroyl phosphate + H2O → 3-Phospho-D-glycerate + H+ + phosphate | cytosol | 3.6.1.7 | Limosilactobacillus_vaginalis_MAG_02__testmultiplegenomes.RAST.CDS.258 | -
Phosphoglycerate Kinase | 3-Phospho-D-glycerate + ATP ⇌ 3-Phospho-D-glyceroyl phosphate + ADP | cytosol | 2.7.2.3 | - | -
Phosphoglycerate Mutase | D-Glycerate 2-phosphate ⇌ 3-Phospho-D-glycerate | cytosol | 5.4.2.1, 5.4.2.11, 5.4.2.12 | Limosilactobacillus_vaginalis_MAG_02__testmultiplegenomes.RAST.CDS.1070 or Limosilactobacillus_vaginalis_MAG_02__testmultiplegenomes.RAST.CDS.105 | -
L-Lactate Dehydrogenase | L-lactate + NAD+ ⇌ H+ + NADH + Pyruvate | cytosol | 1.1.1.27 | Limosilactobacillus_vaginalis_MAG_02__testmultiplegenomes.RAST.CDS.133 | -
phosphoenolpyruvate synthase | ATP + H2O + Pyruvate → AMP + 2 H+ + Phosphoenolpyruvate + phosphate | cytosol | 2.7.9.2 | Limosilactobacillus_vaginalis_MAG_02__testmultiplegenomes.RAST.CDS.451 | -
Glucose-6-Phosphate Isomerase | D-Glucose 6-phosphate ⇌ D-Fructose 6-phosphate | cytosol | 5.3.1.9 | Limosilactobacillus_vaginalis_MAG_02__testmultiplegenomes.RAST.CDS.738 | -
beta-D-Glucose 6-phosphate ketol-isomerase | beta-D-glucose 6-phosphate ⇌ D-Fructose 6-phosphate | cytosol | 5.3.1.9 | Limosilactobacillus_vaginalis_MAG_02__testmultiplegenomes.RAST.CDS.738 | -
phosphoglucomutase | beta D-Glucose 1-phosphate ⇌ beta-D-glucose 6-phosphate | cytosol | - | Limosilactobacillus_vaginalis_MAG_02__testmultiplegenomes.RAST.CDS.982 | -